KBase model GCF_000023205.1: Citric Acid Cycle
Organism: Micrococcus luteus NCTC 2665
3 reactions and 5 genes.
The model file names no subsystems; reactions are grouped by the subsystem or pathway that their identifiers have in BiGG, VMH, KEGG or MetaCyc, so a group may be only a fragment of its pathway.

reaction | equation | compartment | EC | gene rule | PMID
rxn08528_c0: fumarate reductase | Fumarate + 2-Demethylmenaquinol 8 <=> Succinate + 2-Demethylmenaquinone 8 | cytosol | 1.3.99.1 | MLUT_RS13965 or (MLUT_RS13975 and MLUT_RS13970) or (MLUT_RS13965 and MLUT_RS13960) | -
rxn08527_c0: fumarate reductase | Fumarate + Menaquinol 8 <=> Succinate + Menaquinone 8 | cytosol | 1.3.99.1 | MLUT_RS13965 or (MLUT_RS13975 and MLUT_RS13970) or (MLUT_RS13965 and MLUT_RS13960) | -
rxn08901_c0: Malate dehydrogenase (menaquinone 8 as acceptor) | L-Malate + Menaquinone 8 => Oxaloacetate + Menaquinol 8 | cytosol | 1.1.99.16 | MLUT_RS15745 | -

Genes: MLUT_RS13965, MLUT_RS13975, MLUT_RS13970, MLUT_RS13960, MLUT_RS15745